One subsystem of C_beijerinckii_791 (DriesClose/Validation-PaRMMoSaHN), a genome-scale metabolic model of an organism or community that the file does not name: 5 reactions and 3 genes.

1. L-Threonine:NAD+ oxidoreductase, EC 1.1.1.103
   NAD + L-Threonine => H+ + NADH + L-2-Amino-acetoacetate  (cytosol)
   Genes: HFBJIN_02985

2. Tyramine:oxygen oxidoreductase(deaminating)(flavin-containing), EC 1.4.3.4, 1.4.3.9
   H2O + O2 + Tyramine => H2O2 + NH3 + 4-Hydroxyphenylacetaldehyde  (cytosol)
   Genes: HFBJIN_13560 or HFBJIN_20860

3. Aminoacetone:oxygen oxidoreductase(deaminating)(flavin-containing), EC 1.4.3.4, 1.4.3.9
   H2O + O2 + Aminoacetone => H2O2 + NH3 + 2-Oxopropanal  (cytosol)
   Genes: HFBJIN_13560 or HFBJIN_20860

4. Phenethylamine:oxygen oxidoreductase (deaminating), EC 1.4.3.4, 1.4.3.9
   H2O + O2 + Phenethylamine => H2O2 + NH3 + alpha-Tolualdehyde  (cytosol)
   Genes: HFBJIN_13560 or HFBJIN_20860

5. 4-(2-Aminoethyl)-1,2-benzenediol:oxygen oxidoreductase(deaminating)(flavin-containing), EC 1.4.3.4, 1.4.3.9
   H2O + O2 + Dopamine => H2O2 + NH3 + Protocatechuatealdehyde  (cytosol)
   Genes: HFBJIN_13560 or HFBJIN_20860

Genes: HFBJIN_02985, HFBJIN_13560, HFBJIN_20860

Subsystem: L-threonine degradation III (to methylglyoxal)